unknown_taxon_SEED_model (freiburgermsu/CommScores): Starch and sucrose metabolism
Organism: an organism or community that the file does not name
8 reactions and 7 genes.
The model file names no subsystems; reactions are grouped by the subsystem or pathway that their identifiers have in BiGG, VMH, KEGG or MetaCyc, so a group may be only a fragment of its pathway.

1. Maltose alpha-D-glucosylmutase, EC 5.4.99.16
   Maltose <=> TRHL  (cytosol)
   Genes: PH_S13_assembly.RAST.CDS.6220 or PH_S13_assembly.RAST.CDS.6220_mRNA

2. alpha,alpha-Trehalose:orthophosphate beta-D-glucosyltransferase, EC 2.4.1.64
   Phosphate + TRHL <=> D-Glucose + beta-D-Glucose 1-phosphate  (cytosol)
   Genes: PH_S13_assembly.RAST.CDS.4093 or PH_S13_assembly.RAST.CDS.4093_mRNA

3. Amylomaltase (maltotetraose), EC 2.4.1.25, 2.4.1.8, 3.2.1.20
   Maltose + Maltotetraose <=> D-Glucose + Maltopentaose  (cytosol)
   Genes: PH_S13_assembly.RAST.CDS.2359 or PH_S13_assembly.RAST.CDS.2359_mRNA

4. Maltose phosphate 1 beta D glucosyltransferase, EC 2.4.1.8
   Phosphate + Maltose <=> D-Glucose + beta-D-Glucose 1-phosphate  (cytosol)
   Genes: PH_S13_assembly.RAST.CDS.4093 or PH_S13_assembly.RAST.CDS.4093_mRNA

5. Amylomaltase (maltopentaose), EC 2.4.1.25, 2.4.1.8, 3.2.1.20
   Maltose + Maltopentaose <=> D-Glucose + Maltohexaose  (cytosol)
   Genes: PH_S13_assembly.RAST.CDS.2359 or PH_S13_assembly.RAST.CDS.2359_mRNA

6. Amylomaltase (maltotriose), EC 2.4.1.25, 2.4.1.8, 3.2.1.20
   Maltose + Amylotriose <=> D-Glucose + Maltotetraose  (cytosol)
   Genes: PH_S13_assembly.RAST.CDS.2359 or PH_S13_assembly.RAST.CDS.2359_mRNA

7. cellobiose glucohydrolase, EC 3.2.1.21, 3.2.1.74
   H2O + CELB => 2 D-Glucose  (cytosol)
   Genes: PH_S13_assembly.RAST.CDS.1998

8. UDPglucose:D-fructose-6-phosphate 2-alpha-D-glucosyltransferase, EC 2.4.1.14
   UDP + 6-Phosphosucrose => UDP-glucose + D-fructose-6-phosphate  (cytosol)
   Genes: unknown gene